Cardiolipin Biosynthesis CL(16:0/16:0/22:0/22:0) (SMP0098312, PW099335)

Organism: Drosophila melanogaster
Category: Metabolic

Summary
Cardiolipin (CL) is an important component of the inner mitochondrial membrane where it constitutes about 20% of the total lipid composition. It is essential for the optimal function of numerous enzymes that are involved in mitochondrial energy metabolism (Wikipedia). Cardiolipin biosynthesis occurs mainly in the mitochondria, but there also exists an alternative synthesis route for CDP-diacylglycerol that takes place in the endoplasmic reticulum. This second route may supplement this pathway. All membrane-localized enzymes are coloured dark green in the image. First, dihydroxyacetone phosphate (or glycerone phosphate) from glycolysis is used by the cytosolic enzyme glycerol-3-phosphate dehydrogenase [NAD(+)] to synthesize sn-glycerol 3-phosphate. Second, the mitochondrial outer membrane enzyme glycerol-3-phosphate acyltransferase esterifies an acyl-group to the sn-1 position of sn-glycerol 3-phosphate to form 1-acyl-sn-glycerol 3-phosphate (lysophosphatidic acid or LPA). Third, the enzyme 1-acyl-sn-glycerol-3-phosphate acyltransferase converts LPA into phosphatidic acid (PA or 1,2-diacyl-sn-glycerol 3-phosphate) by esterifying an acyl-group to the sn-2 position of the glycerol backbone. PA is then transferred to the inner mitochondrial membrane to continue cardiolipin synthesis. Fourth, magnesium-dependent phosphatidate cytidylyltransferase catalyzes the conversion of PA into CDP-diacylglycerol. Fifth, CDP-diacylglycerol--glycerol-3-phosphate 3-phosphatidyltransferase synthesizes phosphatidylglycerophosphate (PGP). Sixth, phosphatidylglycerophosphatase and protein-tyrosine phosphatase dephosphorylates PGP to form phosphatidylglycerol (PG). Last, cardiolipin synthase catalyzes the synthesis of cardiolipin by transferring a phosphatidyl group from a second CDP-diacylglycerol to PG. It requires a divalent metal cation cofactor.

Proteins
Phosphatidate cytidylyltransferase (CdsA-RA, B6IDT4); BcDNA.GH07066 (mino, Q9Y137); 1-acyl-sn-glycerol-3-phosphate acyltransferase (Agpat1, Q9VYJ4); Glycerol-3-phosphate dehydrogenase [NAD(+)], cytoplasmic (Gpdh, Q9VML0); CDP-diacylglycerol--glycerol-3-phosphate 3-phosphatidyltransferase (PL D, Q9VE36); Phosphatidylglycerophosphatase and protein-tyrosine phosphatase 1 (PTPMT1, Q9VCI6); Probable cardiolipin synthase (CMP-forming) (CLS, Q9VBN4)

Metabolites
CDP-DG(16:0/16:0); CDP-DG(22:0/22:0); CL(16:0/16:0/22:0/22:0); Coenzyme A; Cytidine monophosphate; Cytidine triphosphate; Dihydroxyacetone phosphate; Glycerol 3-phosphate; Hydrogen Ion; LPA(16:0/0:0); NAD; NADH; PA(16:0/16:0); PG(16:0/16:0); PGP(16:0/16:0); Palmityl-CoA; Phosphate; Pyrophosphate; Water

Steps
1. NADH + Dihydroxyacetone phosphate + Hydrogen Ion => NAD + Glycerol 3-phosphate; catalyst: Glycerol-3-phosphate dehydrogenase [NAD(+)], cytoplasmic (Gpdh)
2. Palmityl-CoA + Glycerol 3-phosphate => Coenzyme A + LPA(16:0/0:0); catalyst: BcDNA.GH07066 (mino)
3. Palmityl-CoA + LPA(16:0/0:0) => Coenzyme A + PA(16:0/16:0); catalyst: 1-acyl-sn-glycerol-3-phosphate acyltransferase (Agpat1)
4. Transport: PA(16:0/16:0) [Mitochondrial Outer Membrane] => PA(16:0/16:0) [Mitochondrial Inner Membrane]
5. Cytidine triphosphate + PA(16:0/16:0) => Pyrophosphate + CDP-DG(16:0/16:0); catalyst: Phosphatidate cytidylyltransferase (CdsA-RA); EC 2.7.7.41
6. Glycerol 3-phosphate + CDP-DG(16:0/16:0) => Cytidine monophosphate + PGP(16:0/16:0); catalyst: CDP-diacylglycerol--glycerol-3-phosphate 3-phosphatidyltransferase (PL D); EC 2.7.8.5
7. Water + PGP(16:0/16:0) => PG(16:0/16:0) + Phosphate; catalyst: Phosphatidylglycerophosphatase and protein-tyrosine phosphatase 1 (PTPMT1)
8. PG(16:0/16:0) + CDP-DG(22:0/22:0) => Cytidine monophosphate + CL(16:0/16:0/22:0/22:0); catalyst: Probable cardiolipin synthase (CMP-forming) (CLS)

Linked pathways
Glycolysis via Dihydroxyacetone phosphate